One subsystem of AGORA 1.03 Listeria monocytogenes SLCC 7179, a genome-scale metabolic model of Listeria monocytogenes SLCC 7179: 4 reactions and 4 genes.

1. Adenine Phosphoribosyltransferase, EC 2.4.2.7, 2.4.2.8
   Adenine + 5-Phospho-alpha-D-ribose 1-diphosphate → AMP + Diphosphate  (cytosol)
   Genes: 879090.7.peg.1500

2. Guanine Phosphoribosyltransferase, EC 2.4.2.22, 2.4.2.7, 2.4.2.8
   Guanine + 5-Phospho-alpha-D-ribose 1-diphosphate → GMP + Diphosphate  (cytosol)
   Genes: 879090.7.peg.217

3. Hypoxanthine Phosphoribosyltransferase (Hypoxanthine), EC 2.4.2.8
   Hypoxanthine + 5-Phospho-alpha-D-ribose 1-diphosphate → IMP + Diphosphate  (cytosol)
   Genes: 879090.7.peg.217

4. uracil phosphoribosyltransferase, EC 2.4.2.9
   5-Phospho-alpha-D-ribose 1-diphosphate + uracil → Diphosphate + UMP  (cytosol)
   Genes: (879090.7.peg.2456 or 879090.7.peg.1817) and 879090.7.peg.1817

Genes: 879090.7.peg.1500, 879090.7.peg.217, 879090.7.peg.2456, 879090.7.peg.1817

Subsystem: Nucleotide salvage pathway